Transport in Pseudomonas aeruginosa PAO1 (part 4 of 16)
Subsystem of Model exported by TranSyT software (ecunha1996/transyt_paper), a genome-scale metabolic model of Pseudomonas aeruginosa PAO1. It holds 3493 reactions and 406 genes.
The model file names no subsystems; reactions are grouped by the subsystem or pathway that their identifiers have in BiGG, VMH, KEGG or MetaCyc, so a group may be only a fragment of its pathway.

678. TO0000186
   D-2-Aminoglutaric acid [external] -> D-2-Aminoglutaric acid [internal]
   Genes: oprG [PA4067]

679. TO1900034
   D-2-Aminoglutaric acid [external] + 4 H+ [external] -> D-2-Aminoglutaric acid [internal] + 4 H+ [internal]
   Genes: gltP [PA5479]

680. TO1000186
   D-2-Aminoglutaric acid [external] + H+ [external] -> D-2-Aminoglutaric acid [internal] + H+ [internal]
   Genes: lysP [PA4628] or PA0220

681. TO0000023
   L-Glutamic acid [external] -> L-Glutamic acid [internal]
   Genes: oprG [PA4067]

682. TO1000023
   L-Glutamic acid [external] + H+ [external] -> L-Glutamic acid [internal] + H+ [internal]
   Genes: PA3934 or lysP [PA4628] or PA0220

683. TO1900014
   L-Glutamic acid [external] + 4 H+ [external] -> L-Glutamic acid [internal] + 4 H+ [internal]
   Genes: gltP [PA5479]

684. TR0002081
   Aldohexose 6-phosphate [external] <-> Aldohexose 6-phosphate [internal]
   Genes: oprB [PA3186] or PA2291

685. TR0000190
   beta-D-Glucose [external] <-> beta-D-Glucose [internal]
   Genes: oprB [PA3186] or PA2291

686. TR1900067
   d-galactarate [external] + 4 H+ [external] <-> 4 H+ [internal] + d-galactarate [internal]
   Genes: dctA [PA1183] or PA0119

687. TR1900066
   Glucarate [external] + 4 H+ [external] <-> 4 H+ [internal] + Glucarate [internal]
   Genes: dctA [PA1183] or PA0119

688. TO1002542
   3-Methyl-cis,cis-hexadienedioate [external] + H+ [external] -> 3-Methyl-cis,cis-hexadienedioate [internal] + H+ [internal]
   Genes: pcaT [PA0229]

689. TI0000012
   diphosphate [internal] -> diphosphate [external]
   Genes: mscL [PA4614] or PA4394 or PA5022

690. TI2007079
   5,6,7,8,4'-pentamethoxyflavone [internal] + H+ [external] -> 5,6,7,8,4'-pentamethoxyflavone [external] + H+ [internal]
   Genes: PA2835 or PA1236 or PA3137

691. TI2007073
   scutellarein [internal] + H+ [external] -> H+ [internal] + scutellarein [external]
   Genes: PA2835 or PA1236 or PA3137

692. TI2007077
   Quercetin 4'-methyl ether [internal] + H+ [external] -> H+ [internal] + Quercetin 4'-methyl ether [external]
   Genes: PA2835 or PA1236 or PA3137

693. TI2007081
   tricetin [internal] + H+ [external] -> tricetin [external] + H+ [internal]
   Genes: PA2835 or PA1236 or PA3137

694. TI2012430
   Anthocyanidin 3-O-beta-D-glucoside [internal] + H+ [external] -> Anthocyanidin 3-O-beta-D-glucoside [external] + H+ [internal]
   Genes: PA2835 or PA1236 or PA3137

695. TO0000164
   Glucuronic acid [external] -> Glucuronic acid [internal]
   Genes: PA0240 or opdK [PA4898] or PA2213

696. TR0001068
   L-Xylofuranose [internal] <-> L-Xylofuranose [external]
   Genes: oprB [PA3186] or PA2291

697. TI2007082
   Tricetin 3',5'-di-methyl ether [internal] + H+ [external] -> H+ [internal] + Tricetin 3',5'-di-methyl ether [external]
   Genes: PA2835 or PA1236 or PA3137

698. TI2007084
   Apigenin-6,8-di-C-glycoside [internal] + H+ [external] -> H+ [internal] + Apigenin-6,8-di-C-glycoside [external]
   Genes: PA2835 or PA1236 or PA3137

699. TI2021374
   Acridine [internal] + H+ [external] -> Acridine [external] + H+ [internal]
   Genes: oprM [PA0427] and mexA [PA0425] and mexB [PA0426]

700. TI2007086
   Norwogonin 8-methyl ether [internal] + H+ [external] -> Norwogonin 8-methyl ether [external] + H+ [internal]
   Genes: PA2835 or PA1236 or PA3137

701. TI2007088
   Afrormosin [internal] + H+ [external] -> H+ [internal] + Afrormosin [external]
   Genes: PA2835 or PA1236 or PA3137

702. TR1900036
   alpha,omega-dicarboxylic acid [external] + 4 H+ [external] <-> 4 H+ [internal] + alpha,omega-dicarboxylic acid [internal]
   Genes: dctA [PA1183] or PA0119

703. TR1900035
   3-(3'-methylthio)propylmalate [external] + 4 H+ [external] <-> 4 H+ [internal] + 3-(3'-methylthio)propylmalate [internal]
   Genes: dctA [PA1183] or PA0119

704. TR1900037
   docosanedioate [external] + 4 H+ [external] <-> 4 H+ [internal] + docosanedioate [internal]
   Genes: dctA [PA1183] or PA0119

705. TR0005496
   crocin [internal] <-> crocin [external]
   Genes: oprB [PA3186] or PA2291

706. TR1900032
   2-(3'-methylthio)propylmalate [external] + 4 H+ [external] <-> 4 H+ [internal] + 2-(3'-methylthio)propylmalate [internal]
   Genes: dctA [PA1183] or PA0119

707. TR1900033
   4 H+ [external] + 3-(2'-Methylthio)ethylmalate [external] <-> 3-(2'-Methylthio)ethylmalate [internal] + 4 H+ [internal]
   Genes: dctA [PA1183] or PA0119

708. TR0017473
   UDP-4-keto-rhamnose [external] <-> UDP-4-keto-rhamnose [internal]
   Genes: oprB [PA3186] or PA2291

709. TR0017471
   cdp-4-dehydro-3,6-dideoxy-d-glucose epimer [external] <-> cdp-4-dehydro-3,6-dideoxy-d-glucose epimer [internal]
   Genes: oprB [PA3186] or PA2291

710. TR0017472
   cdp-ascarylose [external] <-> cdp-ascarylose [internal]
   Genes: oprB [PA3186] or PA2291

711. TO1011451
   H+ [external] + menaquinone [external] -> H+ [internal] + menaquinone [internal]
   Genes: PA1419

712. TI0000067
   H+ [internal] -> H+ [external]
   Genes: mscL [PA4614] or PA4394 or PA5022

713. TO0000104
   biotin [external] -> biotin [internal]
   Genes: PA3474 or PA0013

714. TI2012496
   Phospholipid methylene fatty acid [internal] + H+ [external] -> Phospholipid methylene fatty acid [external] + H+ [internal]
   Genes: oprM [PA0427] and mexA [PA0425] and mexB [PA0426]

715. TO3000341
   Water [internal] + Adenosine 5'-triphosphate [internal] + (R)-Carnitine [external] -> (R)-Carnitine [internal] + adenosine 5'-diphosphate [internal] + Phosphoric acid [internal]
   Genes: (PA3891 and PA3890 and PA3889) or (PA5378 and PA3236 and PA5376 and PA5388 and PA5377)

716. TO3000342
   Water [internal] + (S)-Carnitine [external] + Adenosine 5'-triphosphate [internal] -> (S)-Carnitine [internal] + adenosine 5'-diphosphate [internal] + Phosphoric acid [internal]
   Genes: (PA3891 and PA3890 and PA3889) or (PA5378 and PA3236 and PA5376 and PA5388 and PA5377)

717. TO3000338
   Water [internal] + Trimethylammonioacetate [external] + Adenosine 5'-triphosphate [internal] -> Trimethylammonioacetate [internal] + adenosine 5'-diphosphate [internal] + Phosphoric acid [internal]
   Genes: (PA5094 and PA3236 and PA5377) or (PA3891 and PA3890 and PA3889) or (PA5094 and PA5095) or (PA3891 and PA3890 and PA3889 and PA3888) or (PA5378 and PA3236 and PA5376 and PA5388 and PA5377) or (PA5094 and PA5095 and PA5096)

718. TR1900028
   Uracil-6-carboxylic acid [external] + 2 H+ [external] <-> 2 H+ [internal] + Uracil-6-carboxylic acid [internal]
   Genes: dctA [PA1183] or PA0119

719. TO0002799
   Methylisocitrate [external] -> Methylisocitrate [internal]
   Genes: PA4179 or PA4137 or oprE [PA0291] or opdH [PA0755] or PA3588 or PA3038 or opdO [PA2113] or PA1025

720. TI2003541
   leukotriene e4 [internal] + H+ [external] -> leukotriene e4 [external] + H+ [internal]
   Genes: oprM [PA0427] and mexA [PA0425] and mexB [PA0426]

721. TI2003540
   leukotriene d4 [internal] + H+ [external] -> leukotriene d4 [external] + H+ [internal]
   Genes: oprM [PA0427] and mexA [PA0425] and mexB [PA0426]

722. TI2003507
   Dihydrotricetin [internal] + H+ [external] -> Dihydrotricetin [external] + H+ [internal]
   Genes: PA2835 or PA1236 or PA3137

723. TR1900050
   2-(6'-methylthio)hexylmalate [external] + 4 H+ [external] <-> 4 H+ [internal] + 2-(6'-methylthio)hexylmalate [internal]
   Genes: dctA [PA1183] or PA0119

724. TI2003505
   3,5,7-trihydroxy-2-(3,4,5-trihydroxyphenyl)benzopyrylium chloride [internal] + H+ [external] -> 3,5,7-trihydroxy-2-(3,4,5-trihydroxyphenyl)benzopyrylium chloride [external] + H+ [internal]
   Genes: PA2835 or PA1236 or PA3137

725. TR1900052
   2-(4'-Methylthio)butylmalic acid [external] + 4 H+ [external] <-> 2-(4'-Methylthio)butylmalic acid [internal] + 4 H+ [internal]
   Genes: dctA [PA1183] or PA0119

726. TI2003506
   leucodelphinidin [internal] + H+ [external] -> leucodelphinidin [external] + H+ [internal]
   Genes: PA2835 or PA1236 or PA3137

727. TI2003503
   leucocyanidol [internal] + H+ [external] -> leucocyanidol [external] + H+ [internal]
   Genes: PA2835 or PA1236 or PA3137

728. TO0000137
   2-Hydroxytricarballylic acid [external] -> 2-Hydroxytricarballylic acid [internal]
   Genes: PA4179 or PA4137 or oprE [PA0291] or opdH [PA0755] or PA3588 or PA3038 or opdO [PA2113] or PA1025

729. TI2003504
   3-Deoxyleucocyanidin [internal] + H+ [external] -> H+ [internal] + 3-Deoxyleucocyanidin [external]
   Genes: PA2835 or PA1236 or PA3137

730. TI2003501
   pelargonidin [internal] + H+ [external] -> H+ [internal] + pelargonidin [external]
   Genes: PA2835 or PA1236 or PA3137

731. TI2003502
   Cyanidol chloride [internal] + H+ [external] -> H+ [internal] + Cyanidol chloride [external]
   Genes: PA2835 or PA1236 or PA3137

732. TR1900058
   Hexadecanedioate [external] + 4 H+ [external] <-> Hexadecanedioate [internal] + 4 H+ [internal]
   Genes: dctA [PA1183] or PA0119

733. TR1900057
   3-(4'-Methylthio)butylmalate [external] + 4 H+ [external] <-> 4 H+ [internal] + 3-(4'-Methylthio)butylmalate [internal]
   Genes: dctA [PA1183] or PA0119

734. TO0000133
   Niacinamide [external] -> Niacinamide [internal]
   Genes: PA3362

735. TO3000336
   Water [internal] + choline [external] + Adenosine 5'-triphosphate [internal] -> choline [internal] + adenosine 5'-diphosphate [internal] + Phosphoric acid [internal]
   Genes: (PA3891 and PA3890 and PA3889) or (PA5378 and PA5094 and PA5377) or (PA3891 and PA3890 and PA3889 and PA3888) or (PA5378 and PA3236 and PA5376 and PA5388 and PA5377)

736. TR1900053
   2-(7'-methylthio)heptylmalate [external] + 4 H+ [external] <-> 2-(7'-methylthio)heptylmalate [internal] + 4 H+ [internal]
   Genes: dctA [PA1183] or PA0119

737. TO3000335
   Water [internal] + Adenosine 5'-triphosphate [internal] + proline betaine [external] -> proline betaine [internal] + adenosine 5'-diphosphate [internal] + Phosphoric acid [internal]
   Genes: (PA3891 and PA3890 and PA3889) or (PA5094 and PA5095 and PA5096)

738. TR1900055
   nonanedioic acid [external] + 4 H+ [external] <-> nonanedioic acid [internal] + 4 H+ [internal]
   Genes: dctA [PA1183] or PA0119

739. TO3000329
   Water [internal] + Adenosine 5'-triphosphate [internal] + D-Sorbitol [external] -> D-Sorbitol [internal] + adenosine 5'-diphosphate [internal] + Phosphoric acid [internal]
   Genes: PA2341 and PA2340 and PA2339 and PA2338

740. TI2020097
   griseophenone c [internal] + H+ [external] -> griseophenone c [external] + H+ [internal]
   Genes: mexD [PA4598] and mexA [PA0425]

741. TI2020099
   Dehydrogriseofulvin [internal] + H+ [external] -> Dehydrogriseofulvin [external] + H+ [internal]
   Genes: mexD [PA4598] and mexA [PA0425]

742. TI0004409
   Tolbutamide [internal] -> Tolbutamide [external]
   Genes: PA5158 or PA1626

743. TI2020098
   griseophenone b [internal] + H+ [external] -> griseophenone b [external] + H+ [internal]
   Genes: mexD [PA4598] and mexA [PA0425]

744. TI2000487
   Long-chain fatty acid [internal] + H+ [external] -> Long-chain fatty acid [external] + H+ [internal]
   Genes: oprM [PA0427] and mexA [PA0425] and mexB [PA0426]

745. TR1900047
   3-(7'-methylthio)heptylmalate [external] + 4 H+ [external] <-> 4 H+ [internal] + 3-(7'-methylthio)heptylmalate [internal]
   Genes: dctA [PA1183] or PA0119

746. TR1900046
   3-(5'-Methylthio)pentylmalate [external] + 4 H+ [external] <-> 4 H+ [internal] + 3-(5'-Methylthio)pentylmalate [internal]
   Genes: dctA [PA1183] or PA0119

747. TO0000122
   n-acetyl-beta-d-glucosamine [external] -> n-acetyl-beta-d-glucosamine [internal]
   Genes: PA4218

748. TR1900043
   2-(2'-Methylthio)ethylmalate [external] + 4 H+ [external] <-> 2-(2'-Methylthio)ethylmalate [internal] + 4 H+ [internal]
   Genes: dctA [PA1183] or PA0119

749. TO3000326
   Water [internal] + Adenosine 5'-triphosphate [internal] + beta-d-mannose [external] -> beta-d-mannose [internal] + adenosine 5'-diphosphate [internal] + Phosphoric acid [internal]
   Genes: PA3188 and PA3187 and PA3190 and PA3189

750. TR0001490
   beta-d-mannose [external] <-> beta-d-mannose [internal]
   Genes: oprB [PA3186] or PA2291

751. TR0005465
   Tuberonic acid glucoside [internal] <-> Tuberonic acid glucoside [external]
   Genes: oprB [PA3186] or PA2291

752. TI2020083
   landomycin a [internal] + H+ [external] -> landomycin a [external] + H+ [internal]
   Genes: mexD [PA4598] and mexA [PA0425]

753. TR0011970
   arabinoxylan [external] <-> arabinoxylan [internal]
   Genes: ndvB [PA1163] or oprB [PA3186] or PA2291

754. TR0011976
   Linear maltodextrin [external] <-> Linear maltodextrin [internal]
   Genes: ndvB [PA1163] or oprB [PA3186] or PA2291

755. TI3000272
   Water [internal] + alkyl-glycerone 3-phosphate [internal] + Adenosine 5'-triphosphate [internal] -> alkyl-glycerone 3-phosphate [external] + adenosine 5'-diphosphate [internal] + Phosphoric acid [internal]
   Genes: (PA2812 and PA2811) or msbA [PA4997]

756. TI3000270
   Water [internal] + Adenosine 5'-triphosphate [internal] + 1-(1-alkenyl)-sn-glycero-3-phosphoethanolamine [internal] -> 1-(1-alkenyl)-sn-glycero-3-phosphoethanolamine [external] + adenosine 5'-diphosphate [internal] + Phosphoric acid [internal]
   Genes: (PA2812 and PA2811) or msbA [PA4997]

757. TI3000275
   Water [internal] + Adenosine 5'-triphosphate [internal] + 1-organyl-2-acyl-sn-glycero-3-phosphocholine [internal] -> adenosine 5'-diphosphate [internal] + Phosphoric acid [internal] + 1-organyl-2-acyl-sn-glycero-3-phosphocholine [external]
   Genes: (PA2812 and PA2811) or msbA [PA4997]

758. TI3000274
   Water [internal] + Adenosine 5'-triphosphate [internal] + 2-Acetyl-1-alkyl-sn-glycero-3-phosphate [internal] -> adenosine 5'-diphosphate [internal] + Phosphoric acid [internal] + 2-Acetyl-1-alkyl-sn-glycero-3-phosphate [external]
   Genes: (PA2812 and PA2811) or msbA [PA4997]

759. TO1000895
   tetrahydromethanopterin [external] + H+ [external] -> H+ [internal] + tetrahydromethanopterin [internal]
   Genes: PA1419

760. TR0022637
   alpha-L-Fucopyranose [external] <-> alpha-L-Fucopyranose [internal]
   Genes: oprB [PA3186] or PA2291

761. TI2007011
   6-Hydroxyquercetin [internal] + H+ [external] -> 6-Hydroxyquercetin [external] + H+ [internal]
   Genes: PA2835 or PA1236 or PA3137

762. TI2011993
   anthocyanidin [internal] + H+ [external] -> anthocyanidin [external] + H+ [internal]
   Genes: PA2835 or PA1236 or PA3137

763. TR0021316
   CMP-pseudaminic acid [external] <-> CMP-pseudaminic acid [internal]
   Genes: oprB [PA3186] or PA2291

764. TI3000288
   Water [internal] + 2-acetyl-1-alkyl-sn-glycero-3-phosphocholine [internal] + Adenosine 5'-triphosphate [internal] -> 2-acetyl-1-alkyl-sn-glycero-3-phosphocholine [external] + adenosine 5'-diphosphate [internal] + Phosphoric acid [internal]
   Genes: (PA2812 and PA2811) or msbA [PA4997]

765. TI3000294
   Water [internal] + 1-alkyl-2-acylglycerophosphoethanolamine [internal] + Adenosine 5'-triphosphate [internal] -> 1-alkyl-2-acylglycerophosphoethanolamine [external] + adenosine 5'-diphosphate [internal] + Phosphoric acid [internal]
   Genes: (PA2812 and PA2811) or msbA [PA4997]

766. TI3000293
   Water [internal] + o3-phosphatidyl-l-serine [internal] + Adenosine 5'-triphosphate [internal] -> o3-phosphatidyl-l-serine [external] + adenosine 5'-diphosphate [internal] + Phosphoric acid [internal]
   Genes: (PA2812 and PA2811) or msbA [PA4997]

767. TI2009658
   11R,12S-Methylene-octadecanoic acid [internal] + H+ [external] -> 11R,12S-Methylene-octadecanoic acid [external] + H+ [internal]
   Genes: oprM [PA0427] and mexA [PA0425] and mexB [PA0426]

768. TI3000279
   Water [internal] + 1-alkyl-sn-glycerol 3-phosphate [internal] + Adenosine 5'-triphosphate [internal] -> 1-alkyl-sn-glycerol 3-phosphate [external] + adenosine 5'-diphosphate [internal] + Phosphoric acid [internal]
   Genes: (PA2812 and PA2811) or msbA [PA4997]

769. TR0005263
   beta-d-glucosamine [internal] <-> beta-d-glucosamine [external]
   Genes: oprB [PA3186] or PA2291

770. TI3000278
   Water [internal] + choline phosphatide [internal] + Adenosine 5'-triphosphate [internal] -> choline phosphatide [external] + adenosine 5'-diphosphate [internal] + Phosphoric acid [internal]
   Genes: (PA2812 and PA2811) or msbA [PA4997]

771. TR0005266
   quinovose [external] <-> quinovose [internal]
   Genes: oprB [PA3186] or PA2291

772. TI3000277
   Water [internal] + Adenosine 5'-triphosphate [internal] + 3-sn-Phosphatidate [internal] -> adenosine 5'-diphosphate [internal] + Phosphoric acid [internal] + 3-sn-Phosphatidate [external]
   Genes: (PA2812 and PA2811) or msbA [PA4997]

773. TR0005262
   Galacturonic acid [external] <-> Galacturonic acid [internal]
   Genes: oprB [PA3186] or PA2291

774. TI3000283
   Water [internal] + Adenosine 5'-triphosphate [internal] + CDP-2,3-bis-O-(geranylgeranyl)-sn-glycerol [internal] -> CDP-2,3-bis-O-(geranylgeranyl)-sn-glycerol [external] + adenosine 5'-diphosphate [internal] + Phosphoric acid [internal]
   Genes: (PA2812 and PA2811) or msbA [PA4997]

775. TI3000282
   Water [internal] + Adenosine 5'-triphosphate [internal] + Cephalin [internal] -> adenosine 5'-diphosphate [internal] + Phosphoric acid [internal] + Cephalin [external]
   Genes: (PA2812 and PA2811) or msbA [PA4997]

776. TI2007003
   isoorientin [internal] + H+ [external] -> isoorientin [external] + H+ [internal]
   Genes: PA2835 or PA1236 or PA3137

777. TI3000280
   Water [internal] + Adenosine 5'-triphosphate [internal] + PtdGro [internal] -> adenosine 5'-diphosphate [internal] + Phosphoric acid [internal] + PtdGro [external]
   Genes: (PA2812 and PA2811) or msbA [PA4997]

778. TI2007005
   oxyayanin b [internal] + H+ [external] -> oxyayanin b [external] + H+ [internal]
   Genes: PA2835 or PA1236 or PA3137

779. TI3000287
   Water [internal] + Adenosine 5'-triphosphate [internal] + 1-Organyl-2-lyso-sn-glycero-3-phosphocholine [internal] -> 1-Organyl-2-lyso-sn-glycero-3-phosphocholine [external] + adenosine 5'-diphosphate [internal] + Phosphoric acid [internal]
   Genes: (PA2812 and PA2811) or msbA [PA4997]

780. TI3000286
   Water [internal] + 1-alkyl-sn-glycero-3-phosphoethanolamine [internal] + Adenosine 5'-triphosphate [internal] -> 1-alkyl-sn-glycero-3-phosphoethanolamine [external] + adenosine 5'-diphosphate [internal] + Phosphoric acid [internal]
   Genes: (PA2812 and PA2811) or msbA [PA4997]

781. TI2007007
   Quercetagetin 6-methyl ether [internal] + H+ [external] -> Quercetagetin 6-methyl ether [external] + H+ [internal]
   Genes: PA2835 or PA1236 or PA3137

782. TR0005267
   Ribose [internal] <-> Ribose [external]
   Genes: oprB [PA3186] or PA2291

783. TR0005269
   beta-D-Sedoheptulopyranose [internal] <-> beta-D-Sedoheptulopyranose [external]
   Genes: oprB [PA3186] or PA2291

784. TI2007000
   nevadensin [internal] + H+ [external] -> nevadensin [external] + H+ [internal]
   Genes: PA2835 or PA1236 or PA3137

785. TI2001741
   Dodecylcarboxylate [internal] + H+ [external] -> H+ [internal] + Dodecylcarboxylate [external]
   Genes: oprM [PA0427] and mexA [PA0425] and mexB [PA0426]

786. TZ5900003
   Adenosine 5'-triphosphate [internal] + CoA-SH [internal] + Dodecylcarboxylate [external] -> diphosphate [internal] + Lauroyl coenzyme A [internal] + 5'-AMP [internal]
   Genes: PA2557 or atuH [PA2893] or fadD2 [PA3300] or fadD1 [PA3299]

787. TO1019464
   (3R)-11-cis-3-Hydroxyretinal [external] + H+ [external] -> (3R)-11-cis-3-Hydroxyretinal [internal] + H+ [internal]
   Genes: PA1419

788. TO1019465
   (3r)-all-trans-3-hydroxyretinal [external] + H+ [external] -> (3r)-all-trans-3-hydroxyretinal [internal] + H+ [internal]
   Genes: PA1419

789. TO3001842
   Water [internal] + Adenosine 5'-triphosphate [internal] + 3-Aminopropanesulfonate [external] -> 3-Aminopropanesulfonate [internal] + adenosine 5'-diphosphate [internal] + Phosphoric acid [internal]
   Genes: PA3445 and PA3443 and PA3442

790. TO3001841
   Water [internal] + Adenosine 5'-triphosphate [internal] + Alkanesulfonate [external] -> adenosine 5'-diphosphate [internal] + Phosphoric acid [internal] + Alkanesulfonate [internal]
   Genes: PA3445 and PA3443 and PA3442

791. TO0001293
   Pidolic acid [external] -> Pidolic acid [internal]
   Genes: opdH [PA0755] or PA3038 or opdO [PA2113] or PA1025

792. TO3001839
   Water [internal] + Adenosine 5'-triphosphate [internal] + sulfoacetic acid [external] -> adenosine 5'-diphosphate [internal] + Phosphoric acid [internal] + sulfoacetic acid [internal]
   Genes: PA3445 and PA3443 and PA3442

793. TR0000403
   d-mannonate [internal] <-> d-mannonate [external]
   Genes: oprB [PA3186] or PA2291

794. TR0009685
   1,2-Di-(9Z,12Z,15Z-octadecatrienoyl)-3-O-beta-D-galactosyl-sn-glycerol [external] <-> 1,2-Di-(9Z,12Z,15Z-octadecatrienoyl)-3-O-beta-D-galactosyl-sn-glycerol [internal]
   Genes: oprB [PA3186] or PA2291

795. TO3001832
   Water [internal] + Adenosine 5'-triphosphate [internal] + methanesulfonate [external] -> methanesulfonate [internal] + adenosine 5'-diphosphate [internal] + Phosphoric acid [internal]
   Genes: PA3445 and PA3443 and PA3442

796. TO3001831
   Water [internal] + 2-Hydroxyethanesulfonic acid [external] + Adenosine 5'-triphosphate [internal] -> adenosine 5'-diphosphate [internal] + Phosphoric acid [internal] + 2-Hydroxyethanesulfonic acid [internal]
   Genes: PA3445 and PA3443 and PA3442

797. TR0008358
   UDP-6-sulfoquinovose [external] <-> UDP-6-sulfoquinovose [internal]
   Genes: oprB [PA3186] or PA2291

798. TR0001726
   6-acetyl-d-glucose [external] <-> 6-acetyl-d-glucose [internal]
   Genes: oprB [PA3186] or PA2291

799. TI2007064
   quercetin 3-(2g-xylosylrutinoside) [internal] + H+ [external] -> H+ [internal] + quercetin 3-(2g-xylosylrutinoside) [external]
   Genes: PA2835 or PA1236 or PA3137

800. TI2007065
   Rhamnetin [internal] + H+ [external] -> H+ [internal] + Rhamnetin [external]
   Genes: PA2835 or PA1236 or PA3137

801. TR0019001
   alpha-d-glucose [external] <-> alpha-d-glucose [internal]
   Genes: oprB [PA3186] or PA2291

802. TI2008397
   8-(1,1-dimethylallyl)kaempferide [internal] + H+ [external] -> 8-(1,1-dimethylallyl)kaempferide [external] + H+ [internal]
   Genes: PA2835 or PA1236 or PA3137

803. TI2007032
   2,5-Dihydroxymethyl-3,4-dihydroxypyrrolidine [internal] + H+ [external] -> 2,5-Dihydroxymethyl-3,4-dihydroxypyrrolidine [external] + H+ [internal]
   Genes: PA2835 or PA1236 or PA3137

804. TO1012844
   phytonadiol [external] + H+ [external] -> phytonadiol [internal] + H+ [internal]
   Genes: PA1419

805. TI2000407
   (-)-Limonene [internal] + H+ [external] -> (-)-Limonene [external] + H+ [internal]
   Genes: oprM [PA0427] and mexA [PA0425] and mexB [PA0426]

806. TI2005229
   (9R,10R)-Dihydroxyoctadecanoic acid [internal] + H+ [external] -> (9R,10R)-Dihydroxyoctadecanoic acid [external] + H+ [internal]
   Genes: oprM [PA0427] and mexA [PA0425] and mexB [PA0426]

807. TZ9900010
   3alpha,12alpha-dihydroxy-5beta-cholanic acid [internal] + H+ [internal] -> H+ [internal] + 3alpha,12alpha-dihydroxy-5beta-cholanic acid [external]
   Genes: (PA2527 and PA2526) or mexF [PA2494] or mexD [PA4598] or mexB [PA0426] or PA2018 or PA3522 or PA4375

808. TI2020867
   16-oxopalmitate [internal] + H+ [external] -> H+ [internal] + 16-oxopalmitate [external]
   Genes: oprM [PA0427] and mexA [PA0425] and mexB [PA0426]

809. TZ5900002
   Adenosine 5'-triphosphate [internal] + CoA-SH [internal] + 16-oxopalmitate [external] -> diphosphate [internal] + 3-Ketopalmitoyl-CoA [internal] + 5'-AMP [internal]
   Genes: PA2557 or atuH [PA2893] or fadD2 [PA3300] or fadD1 [PA3299]

810. TZ9900011
   novobiocin [internal] + H+ [internal] -> novobiocin [external] + H+ [internal]
   Genes: PA2527 and PA2526

811. TZ9900012
   Erythromycin E [internal] + H+ [internal] -> Erythromycin E [external] + H+ [internal]
   Genes: mexF [PA2494] or mexD [PA4598] or mexB [PA0426] or PA2018 or PA3522 or PA4375

812. TI2020869
   18-hydroxyoleate [internal] + H+ [external] -> H+ [internal] + 18-hydroxyoleate [external]
   Genes: oprM [PA0427] and mexA [PA0425] and mexB [PA0426]

813. TZ9900013
   3-alpha-L-Mycarosylerythronolide B [internal] + H+ [internal] -> 3-alpha-L-Mycarosylerythronolide B [external] + H+ [internal]
   Genes: mexF [PA2494] or mexD [PA4598] or mexB [PA0426] or PA2018 or PA3522 or PA4375

814. TZ9900014
   Erythromycin C [internal] + H+ [internal] -> Erythromycin C [external] + H+ [internal]
   Genes: mexF [PA2494] or mexD [PA4598] or mexB [PA0426] or PA2018 or PA3522 or PA4375

815. TZ9900015
   Erythromycin D [internal] + H+ [internal] -> Erythromycin D [external] + H+ [internal]
   Genes: mexF [PA2494] or mexD [PA4598] or mexB [PA0426] or PA2018 or PA3522 or PA4375

816. TZ9900016
   Erythromycin A [internal] + H+ [internal] -> H+ [internal] + Erythromycin A [external]
   Genes: mexF [PA2494] or mexD [PA4598] or mexB [PA0426] or PA2018 or PA3522 or PA4375

817. TZ9900017
   H+ [internal] + Berythromycin [internal] -> Berythromycin [external] + H+ [internal]
   Genes: mexF [PA2494] or mexD [PA4598] or mexB [PA0426] or PA2018 or PA3522 or PA4375

818. TI2005230
   alpha-Eleostearic acid [internal] + H+ [external] -> alpha-Eleostearic acid [external] + H+ [internal]
   Genes: oprM [PA0427] and mexA [PA0425] and mexB [PA0426]

819. TI3002055
   Water [internal] + syringomycin [internal] + Adenosine 5'-triphosphate [internal] -> syringomycin [external] + adenosine 5'-diphosphate [internal] + Phosphoric acid [internal]
   Genes: pvdE [PA2397]

820. TI3002054
   Water [internal] + Arthrofactin [internal] + Adenosine 5'-triphosphate [internal] -> Arthrofactin [external] + adenosine 5'-diphosphate [internal] + Phosphoric acid [internal]
   Genes: pvdT [PA2390] and pvdR [PA2389]

821. TI2005238
   (15z)-tetracosenoic acid [internal] + H+ [external] -> (15z)-tetracosenoic acid [external] + H+ [internal]
   Genes: oprM [PA0427] and mexA [PA0425] and mexB [PA0426]

822. TR0000448
   d-glyceraldehyde [internal] <-> d-glyceraldehyde [external]
   Genes: oprB [PA3186] or glpF [PA3581] or PA2291

823. TI2005235
   Lignoceric acid [internal] + H+ [external] -> H+ [internal] + Lignoceric acid [external]
   Genes: oprM [PA0427] and mexA [PA0425] and mexB [PA0426]

824. TI2005232
   12-hydroxydodecanoic acid [internal] + H+ [external] -> 12-hydroxydodecanoic acid [external] + H+ [internal]
   Genes: oprM [PA0427] and mexA [PA0425] and mexB [PA0426]

825. TZ5900008
   CoA-SH [internal] + Adenosine 5'-triphosphate [internal] + 12-hydroxydodecanoic acid [external] -> diphosphate [internal] + 5'-AMP [internal] + (S)-3-Hydroxydodecanoyl-CoA [internal]
   Genes: PA2557 or atuH [PA2893] or fadD2 [PA3300] or fadD1 [PA3299]

826. TI2005231
   erucic acid [internal] + H+ [external] -> erucic acid [external] + H+ [internal]
   Genes: oprM [PA0427] and mexA [PA0425] and mexB [PA0426]

827. TR0000438
   2'-deoxyadenosine [external] <-> 2'-deoxyadenosine [internal]
   Genes: PA0234 or PA0165

828. TO0000856
   cis,cis-butadiene-1,2,4-tricarboxylate [external] -> cis,cis-butadiene-1,2,4-tricarboxylate [internal]
   Genes: PA4179 or PA4137 or oprE [PA0291] or opdH [PA0755] or PA3588 or PA3038 or opdO [PA2113] or PA1025

829. TO0015078
   3,6,8-Trimethylallantoin [external] -> 3,6,8-Trimethylallantoin [internal]
   Genes: PA3362

830. TO1000830
   D-4-Hydroxy-2-oxoglutarate [external] + H+ [external] -> D-4-Hydroxy-2-oxoglutarate [internal] + H+ [internal]
   Genes: pcaT [PA0229]

831. TR0001757
   n-acetylmuramic acid [internal] <-> n-acetylmuramic acid [external]
   Genes: oprB [PA3186] or PA2291

832. TZ4900008
   Phosphoenolpyruvic acid [internal] + n-acetylmuramic acid [external] -> 2-Oxopropanoic acid [internal] + N-Acetylmuramic acid 6-phosphate [internal]
   Genes: PA3761 and PA4466 and fruI [PA3562]

833. TR0019028
   alpha-d-ribose 5-phosphate [external] <-> alpha-d-ribose 5-phosphate [internal]
   Genes: oprB [PA3186] or PA2291

834. TO3002268
   Water [internal] + Adenosine 5'-triphosphate [internal] + Acetylcholine [external] -> Acetylcholine [internal] + adenosine 5'-diphosphate [internal] + Phosphoric acid [internal]
   Genes: PA3891 and PA3890 and PA3889

835. TR0001743
   Galactocerebroside [external] <-> Galactocerebroside [internal]
   Genes: oprB [PA3186] or PA2291

836. TR0000412
   2-Deoxyuridine [external] <-> 2-Deoxyuridine [internal]
   Genes: PA0234 or PA0165

837. TR0000417
   L-Arabinitol [internal] <-> L-Arabinitol [external]
   Genes: oprB [PA3186] or glpF [PA3581] or PA2291

838. TZ4900031
   Phosphoenolpyruvic acid [internal] + beta-D-Glucose [external] -> 2-Oxopropanoic acid [internal] + d-glucose 6-phosphate [internal]
   Genes: PA3761 and PA4466 and fruI [PA3562]

839. TZ4900030
   Phosphoenolpyruvic acid [internal] + alpha-d-glucose [external] -> 2-Oxopropanoic acid [internal] + beta-D-Glucose 6-phosphate [internal]
   Genes: PA3761 and PA4466 and fruI [PA3562]

840. TZ4900035
   Phosphoenolpyruvic acid [internal] + alpha-d-galactose [external] -> 2-Oxopropanoic acid [internal] + 6-phospho-d-galactose [internal]
   Genes: PA3761 and PA4466 and fruI [PA3562]

841. TR0000818
   6-phospho-d-galactose [external] <-> 6-phospho-d-galactose [internal]
   Genes: oprB [PA3186] or PA2291

842. TZ4900037
   Phosphoenolpyruvic acid [internal] + d-galactose [external] -> 2-Oxopropanoic acid [internal] + 6-phospho-d-galactose [internal]
   Genes: PA3761 and PA4466 and fruI [PA3562]

843. TZ4900036
   Phosphoenolpyruvic acid [internal] + beta-D-Galactose [external] -> 2-Oxopropanoic acid [internal] + 6-phospho-d-galactose [internal]
   Genes: PA3761 and PA4466 and fruI [PA3562]

844. TI2005274
   (9z)-hexadec-9-enoate [internal] + H+ [external] -> (9z)-hexadec-9-enoate [external] + H+ [internal]
   Genes: oprM [PA0427] and mexA [PA0425] and mexB [PA0426]

845. TR0000485
   alpha-d-mannose 1-phosphate [external] <-> alpha-d-mannose 1-phosphate [internal]
   Genes: oprB [PA3186] or PA2291

846. TI2011945
   Spiramycin [internal] + H+ [external] -> H+ [internal] + Spiramycin [external]
   Genes: (PA2528 and PA2527 and PA2526 and PA2525) or (oprM [PA0427] and PA2019 and PA2018) or (PA3523 and PA3522 and PA3521) or (mexD [PA4598] and mexA [PA0425]) or PA1436 or PA0158 or PA3676 or PA4375

847. TI2005278
   Sterculic acid [internal] + H+ [external] -> Sterculic acid [external] + H+ [internal]
   Genes: oprM [PA0427] and mexA [PA0425] and mexB [PA0426]

848. TI2005277
   Ricinoleic acid [internal] + H+ [external] -> Ricinoleic acid [external] + H+ [internal]
   Genes: oprM [PA0427] and mexA [PA0425] and mexB [PA0426]

849. TI2005276
   cis-9,trans-11,cis-13-octadecatrienoic acid [internal] + H+ [external] -> cis-9,trans-11,cis-13-octadecatrienoic acid [external] + H+ [internal]
   Genes: oprM [PA0427] and mexA [PA0425] and mexB [PA0426]

850. TI2005275
   (6Z)-Octadecenoic acid [internal] + H+ [external] -> (6Z)-Octadecenoic acid [external] + H+ [internal]
   Genes: oprM [PA0427] and mexA [PA0425] and mexB [PA0426]

851. TR0012452
   glcbeta1->3acyl2gro [external] <-> glcbeta1->3acyl2gro [internal]
   Genes: oprB [PA3186] or PA2291

852. TZ4900020
   Phosphoenolpyruvic acid [internal] + D-Glucopyranose [external] -> 2-Oxopropanoic acid [internal] + beta-D-Glucose 6-phosphate [internal]
   Genes: PA3761 and PA4466 and fruI [PA3562]

853. TZ4900022
   Phosphoenolpyruvic acid [internal] + D-Glucopyranose [external] -> beta-d-glucose 1-phosphate [internal] + 2-Oxopropanoic acid [internal]
   Genes: PA3761 and PA4466 and fruI [PA3562]

854. TZ4900021
   Phosphoenolpyruvic acid [internal] + beta-D-Glucose [external] -> 2-Oxopropanoic acid [internal] + beta-D-Glucose 6-phosphate [internal]
   Genes: PA3761 and PA4466 and fruI [PA3562]

855. TZ4900024
   Phosphoenolpyruvic acid [internal] + D-Glucopyranose [external] -> 2-Oxopropanoic acid [internal] + d-glucose 1-phosphate [internal]
   Genes: PA3761 and PA4466 and fruI [PA3562]

856. TR0000089
   d-glucose 1-phosphate [external] <-> d-glucose 1-phosphate [internal]
   Genes: oprB [PA3186] or PA2291

857. TR0012454
   Heparin-glucosamine 3-O-sulfate [internal] <-> Heparin-glucosamine 3-O-sulfate [external]
   Genes: oprB [PA3186] or PA2291

858. TZ4900023
   Phosphoenolpyruvic acid [internal] + beta-D-Glucose [external] -> beta-d-glucose 1-phosphate [internal] + 2-Oxopropanoic acid [internal]
   Genes: PA3761 and PA4466 and fruI [PA3562]

859. TZ4900025
   Phosphoenolpyruvic acid [internal] + beta-D-Glucose [external] -> 2-Oxopropanoic acid [internal] + d-glucose 1-phosphate [internal]
   Genes: PA3761 and PA4466 and fruI [PA3562]

860. TZ4900028
   Phosphoenolpyruvic acid [internal] + l-xylo-hexulose [external] -> L-Sorbose 1-phosphate [internal] + 2-Oxopropanoic acid [internal]
   Genes: PA3761 and PA4466 and fruI [PA3562]

861. TZ4900029
   Phosphoenolpyruvic acid [internal] + alpha-d-glucose [external] -> 2-Oxopropanoic acid [internal] + d-glucose 6-phosphate [internal]
   Genes: PA3761 and PA4466 and fruI [PA3562]

862. TR0000472
   UDP-D-galacturonate [external] <-> UDP-D-galacturonate [internal]
   Genes: oprB [PA3186] or PA2291

863. TI2005280
   vernolic acid [internal] + H+ [external] -> H+ [internal] + vernolic acid [external]
   Genes: oprM [PA0427] and mexA [PA0425] and mexB [PA0426]

864. TR0000475
   alpha-d-ribose 1-phosphate [external] <-> alpha-d-ribose 1-phosphate [internal]
   Genes: oprB [PA3186] or PA2291

865. TZ4900011
   Phosphoenolpyruvic acid [internal] + Carubinose [external] -> 2-Oxopropanoic acid [internal] + D-Mannose 6-phosphate [internal]
   Genes: PA3761 and PA4466 and fruI [PA3562]

866. TZ4900012
   Phosphoenolpyruvic acid [internal] + beta-d-mannose [external] -> 2-Oxopropanoic acid [internal] + D-Mannose 6-phosphate [internal]
   Genes: PA3761 and PA4466 and fruI [PA3562]

867. TZ4900014
   Phosphoenolpyruvic acid [internal] + D-Fructose [external] -> d-fructose 1-phosphate [internal] + 2-Oxopropanoic acid [internal]
   Genes: PA3761 and PA4466 and fruI [PA3562]

868. TI2000802
   d-fructose 1-phosphate [internal] + H+ [external] -> d-fructose 1-phosphate [external] + H+ [internal]
   Genes: glpT [PA5235]

869. TR0000802
   d-fructose 1-phosphate [external] <-> d-fructose 1-phosphate [internal]
   Genes: oprB [PA3186] or PA2291

870. TZ4900019
   Phosphoenolpyruvic acid [internal] + D-Glucopyranose [external] -> 2-Oxopropanoic acid [internal] + d-glucose 6-phosphate [internal]
   Genes: PA3761 and PA4466 and fruI [PA3562]

871. TI2009612
   2S-Hydroxytetradecanoate [internal] + H+ [external] -> H+ [internal] + 2S-Hydroxytetradecanoate [external]
   Genes: oprM [PA0427] and mexA [PA0425] and mexB [PA0426]

872. TZ5900007
   CoA-SH [internal] + Adenosine 5'-triphosphate [internal] + 2S-Hydroxytetradecanoate [external] -> diphosphate [internal] + 5'-AMP [internal] + (S)-3-Hydroxytetradecanoyl-CoA [internal]
   Genes: PA2557 or atuH [PA2893] or fadD2 [PA3300] or fadD1 [PA3299]

873. TR0001792
   2-Dehydro-D-glucose [external] <-> 2-Dehydro-D-glucose [internal]
   Genes: oprB [PA3186] or PA2291

874. TR0000469
   beta-d-galactosyl-1,4-n-acetyl-beta-d-glucosamine [internal] <-> beta-d-galactosyl-1,4-n-acetyl-beta-d-glucosamine [external]
   Genes: oprB [PA3186] or PA2291

875. TI2020870
   18-Oxooleate [internal] + H+ [external] -> 18-Oxooleate [external] + H+ [internal]
   Genes: oprM [PA0427] and mexA [PA0425] and mexB [PA0426]

876. TI2020873
   9,10-epoxy-18-hydroxystearate [internal] + H+ [external] -> 9,10-epoxy-18-hydroxystearate [external] + H+ [internal]
   Genes: oprM [PA0427] and mexA [PA0425] and mexB [PA0426]

877. TZ4900000
   Phosphoenolpyruvic acid [internal] + D-arabino-Hexulose [external] -> d-fructose 1-phosphate [internal] + 2-Oxopropanoic acid [internal]
   Genes: PA3761 and PA4466 and fruI [PA3562]

878. TR0012434
   Oligoglycosylglucosylceramide [external] <-> Oligoglycosylglucosylceramide [internal]
   Genes: oprB [PA3186] or PA2291

879. TI2020874
   9,10,18-Trihydroxystearate [internal] + H+ [external] -> 9,10,18-Trihydroxystearate [external] + H+ [internal]
   Genes: oprM [PA0427] and mexA [PA0425] and mexB [PA0426]

880. TI2020877
   22-oxodocosanoate [internal] + H+ [external] -> 22-oxodocosanoate [external] + H+ [internal]
   Genes: oprM [PA0427] and mexA [PA0425] and mexB [PA0426]

881. TI2020876
   22-Hydroxydocosanoate [internal] + H+ [external] -> 22-Hydroxydocosanoate [external] + H+ [internal]
   Genes: oprM [PA0427] and mexA [PA0425] and mexB [PA0426]

882. TZ4900004
   Phosphoenolpyruvic acid [internal] + D-Mannitol [external] -> d-mannitol 1-phosphate [internal] + 2-Oxopropanoic acid [internal]
   Genes: PA3761 and PA4466 and fruI [PA3562]

883. TR0000491
   d-mannitol 1-phosphate [internal] <-> d-mannitol 1-phosphate [external]
   Genes: oprB [PA3186] or PA2291

884. TZ4900005
   Phosphoenolpyruvic acid [internal] + l-ascorbic acid [external] -> 2-Oxopropanoic acid [internal] + L-Ascorbate 6-phosphate [internal]
   Genes: PA3761 and PA4466 and fruI [PA3562]